Reactions with no subsystem in an organism or community that the file does not name (part 6 of 11)
Subsystem of model_updatedBiggDatabase (BioSystemsUM/bit-analysis), a genome-scale metabolic model of an organism or community that the file does not name. It holds 1500 reactions and 850 genes.

reaction | equation | compartment | EC | gene rule | PMID
GLGC__cytop: atp c+g1p c+h c→adpglc c+ppi c | h c H+ + g1p c D-Glucose 1-phosphate + atp c ATP C10H12N5O13P3 => ppi c Diphosphate + adpglc c ADPglucose C16H23N5O15P2 | cytosol | 2.7.7.27 | NP_215729 | -
AMYL2__cytop: adpglc c⇌14glucan c+adp c+h c | adpglc c ADPglucose C16H23N5O15P2 <=> adp c ADP C10H12N5O10P2 + h c H+ + 14glucan c 1,4-alpha-D-glucan | cytosol | - | NP_217548 or NP_215728 | -
GLGB__cytop: 14glucan c→glycogen c | 14glucan c 1,4-alpha-D-glucan => glycogen c Glycogen C6H10O5 | cytosol | - | - | -
GLCP__cytop: glycogen c+pi c→g1p c | pi c Phosphate + glycogen c Glycogen C6H10O5 => g1p c D-Glucose 1-phosphate | cytosol | - | NP_215844 | -
TREY__cytop: 2.014glucan c+h2o c→tre c | 2 14glucan c 1,4-alpha-D-glucan + h2o c H2O H2O => tre c Trehalose | cytosol | - | - | -
MTI__cytop: tre c⇌malt c | tre c Trehalose <=> malt c Maltose C12H22O11 | cytosol | 5.4.99.16 | NP_214640 | -
AMALT3__cytop: malt c+maltpt c→glc D c+malthx c | maltpt c Maltopentaose + malt c Maltose C12H22O11 => malthx c Maltohexaose + glc D c D-Glucose | cytosol | 2.4.1.25 | NP_216297 | -
HEX1__cytop: atp c+glc D c→adp c+g6p c+h c | glc D c D-Glucose + atp c ATP C10H12N5O13P3 => adp c ADP C10H12N5O10P2 + h c H+ + g6p c D-Glucose 6-phosphate | cytosol | 2.7.1.2, 2.7.1.1 | NP_217218 or NP_215164 | -
G6PP__cytop: g6p c+h2o c→glc D c+pi c | g6p c D-Glucose 6-phosphate + h2o c H2O H2O => pi c Phosphate + glc D c D-Glucose | cytosol | 3.1.3.9, 3.1.3.58 | NP_217218 | -
G1Dx__cytop: glc D c+nad c→h c+nadh c+g15lac c | nad c Nicotinamide adenine dinucleotide + glc D c D-Glucose => h c H+ + nadh c Nicotinamide adenine dinucleotide - reduced + g15lac c D Glucono 1 5 lactone C6H10O6 | cytosol | 1.1.1.118, 1.1.1.121 | NP_217373 or NP_215442 or NP_218047 or NP_215201 or YP_177905 or NP_215283 or NP_216457 or NP_218065 or NP_218076 or NP_218066 or NP_214662 or NP_217266 or NP_216518 | -
MAN1PT2__cytop: gdp c+h c+man1p c→gdpmann c+pi c | gdp c GDP C10H12N5O11P2 + h c H+ + man1p c D-Mannose 1-phosphate => pi c Phosphate + gdpmann c GDP-D-mannose | cytosol | 2.7.7.22 | YP_177951 | -
GMT1__cytop: gdpmann c+decd tb c→gdp c+decdman1p tb c | decd tb c (E,E,E,E,E,E,E,Z,Z) decaprenyl phosphate + gdpmann c GDP-D-mannose => gdp c GDP C10H12N5O11P2 + decdman1p tb c (E,E,E,E,E,E,E,Z,Z) decaprenyl mannose phosphate | cytosol | - | NP_216567 | -
MANT1__cytop: PIM4 c+decdman1p tb c→decd tb c+LM c | PIM4 c Phosphatidylinositol mannoside tetra-mannose (tuberculosis) + decdman1p tb c (E,E,E,E,E,E,E,Z,Z) decaprenyl mannose phosphate => LM c Lipomannoside + decd tb c (E,E,E,E,E,E,E,Z,Z) decaprenyl phosphate | cytosol | - | - | -
ARABT__cytop: decda tb c+LM c→decd tb c+LAM c | LM c Lipomannoside + decda tb c Decaprenylphosphoryl-beta-D-arabinofuranose => LAM c Lipoarabinomannan + decd tb c (E,E,E,E,E,E,E,Z,Z) decaprenyl phosphate | cytosol | - | - | -
EMB__cytop: 70.0decda tb c+agalfragund c⇌70.0decd tb c+arabinanagalfragund c | agalfragund c Arabinofuranose-galactofuranosyl(30)-rhamanosyl-N-acetylglucosamyl-undecaprenyl diphosphate (M tb) + 70 decda tb c Decaprenylphosphoryl-beta-D-arabinofuranose <=> arabinanagalfragund c Arabinan-arabinofuranose-galactofuranosyl(30)-rhamanosyl-N-acetylglucosamyl-undecaprenyl diphosphate (M tb) + 70 decd tb c (E,E,E,E,E,E,E,Z,Z) decaprenyl phosphate | cytosol | - | - | -
DCPT__cytop: prpp c+decd tb c→ppi c+decdpr tb c | prpp c 5-Phospho-alpha-D-ribose 1-diphosphate + decd tb c (E,E,E,E,E,E,E,Z,Z) decaprenyl phosphate => decdpr tb c Decaprenylphosphoryl-beta-D-5-phosphoribose + ppi c Diphosphate | cytosol | - | NP_218323 | -
DCPDPP__cytop: h2o c+decdpr tb c→pi c+decdr tb c | decdpr tb c Decaprenylphosphoryl-beta-D-5-phosphoribose + h2o c H2O H2O => pi c Phosphate + decdr tb c Decaprenylphosphoryl-beta-D-5-ribose | cytosol | - | NP_218324 | -
DCPE__cytop: decdr tb c⇌decda tb c | decdr tb c Decaprenylphosphoryl-beta-D-5-ribose <=> decda tb c Decaprenylphosphoryl-beta-D-arabinofuranose | cytosol | - | - | -
AFTA__cytop: decda tb c+galfragund c→decd tb c+agalfragund c | galfragund c Galactofuranosyl(30)-rhamanosyl-N-acetylglucosamyl-undecaprenyl diphosphate (M tb) + decda tb c Decaprenylphosphoryl-beta-D-arabinofuranose => agalfragund c Arabinofuranose-galactofuranosyl(30)-rhamanosyl-N-acetylglucosamyl-undecaprenyl diphosphate (M tb) + decd tb c (E,E,E,E,E,E,E,Z,Z) decaprenyl phosphate | cytosol | - | NP_218309 | -
AFE__cytop: arabinan c+agalfragund c→h2o c+arabinanagalfragund c | agalfragund c Arabinofuranose-galactofuranosyl(30)-rhamanosyl-N-acetylglucosamyl-undecaprenyl diphosphate (M tb) + arabinan c Arabinan complex (Mtb) => arabinanagalfragund c Arabinan-arabinofuranose-galactofuranosyl(30)-rhamanosyl-N-acetylglucosamyl-undecaprenyl diphosphate (M tb) + h2o c H2O H2O | cytosol | - | - | -
MTAP__cytop: 5mta c+pi c→ade c+5mdr1p c | pi c Phosphate + 5mta c 5-Methylthioadenosine => ade c Adenine + 5mdr1p c 5-Methylthio-5-deoxy-D-ribose 1-phosphate | cytosol | 2.4.2.28 | NP_215049 | -
PEPA__cytop: malt c+pi c→h2o c+malt6p c | pi c Phosphate + malt c Maltose C12H22O11 => h2o c H2O H2O + malt6p c Maltose 6'-phosphate | cytosol | - | NP_214639 | -
PAT2__cytop: 0.114pi c+0.42290570619212methedec e+0.0066774585188212mtACP e+0.089842169162313mtdACP e+0.18545123431814mhdACP e+0.017503035208414mpACP e+0.079724807770115mhdACP e+0.057668959935216mhdACP e+0.010724403075716mpACP e+0.036220153783917mhdACP e+0.012950222582hedACP e+0.00202347227843myrsACP e+0.0447187373533octACP e+0.0335896398219vegACP e→0.114ACP c+act c | 0.114 pi c Phosphate [cytosol] + 0.057669 16mhdACP e 16-methyl-hexa-decanoyl-ACP [extracellular space] + 0.422906 12methedec e 12methedecACP c [extracellular space] + 0.185451 14mhdACP e 14-methyl-hexa-decanoyl-ACP [extracellular space] + 0.00667746 12mtACP e 12-methyl-tridecanoyl-ACP [extracellular space] + 0.0129502 hedACP e Hexadecanoyl-acp [extracellular space] + 0.0335896 vegACP e Veganoyl-ACP [extracellular space] + 0.00202347 myrsACP e Myristoyl-ACP (n-C14:0ACP) [extracellular space] + 0.0107244 16mpACP e 16-methyl-pentadecanoyl-ACP [extracellular space] + 0.0797248 15mhdACP e 15-methyl-hexa-decanoyl-ACP [extracellular space] + 0.017503 14mpACP e 14-methyl-pentadecanoyl-ACP [extracellular space] + 0.0898422 13mtdACP e 13-methyl-tetra-decanoyl-ACP [extracellular space] + 0.0362202 17mhdACP e 17-methyl-hexa-decanoyl-ACP [extracellular space] + 0.0447187 octACP e Octodecanoyl-ACP [extracellular space] => 0.114 ACP c Acyl carrier protein [cytosol] + act c Average acetyl-PO4- molecule [cytosol] | several | - | - | -
MPML__cytop: atp c+h2o c+mg2 c+ppp9 c⇌adp c+3.0h c+pi c+mppp9 c | mg2 c Magnesium + ppp9 c Protoporphyrin + atp c ATP C10H12N5O13P3 + h2o c H2O H2O <=> pi c Phosphate + adp c ADP C10H12N5O10P2 + 3 h c H+ + mppp9 c Magnesium protoporphyrin | cytosol | 6.6.1.1 | NP_215473 or NP_217366 | -
OMR1__cytop: h c+nadph c+oxo3myristacp c→nadp c+m3yristacp c | h c H+ + nadph c Nicotinamide adenine dinucleotide phosphate - reduced + oxo3myristacp c 3-oxo-myristoyl-[acp] => m3yristacp c (3R)-3-hydroxymyristoyl-[acp] + nadp c Nicotinamide adenine dinucleotide phosphate | cytosol | - | NP_217373 or NP_217601 or NP_215442 or NP_218047 or NP_215201 or YP_177905 or NP_215283 or NP_216457 or NP_218065 or NP_218076 or NP_218066 or NP_214662 or NP_217266 or NP_216518 | -
FASm2602__cytop: 3.0h c+mmcoa S c+2.0nadph c+tmlgnc c→co2 c+coa c+h2o c+2.0nadp c+tamhexc c | 3 h c H+ + 2 nadph c Nicotinamide adenine dinucleotide phosphate - reduced + mmcoa S c (S)-Methylmalonyl-CoA + tmlgnc c Tri-methyl lignoceric acid => tamhexc c Tetra-methyl hexacosanoate + co2 c CO2 CO2 + 2 nadp c Nicotinamide adenine dinucleotide phosphate + h2o c H2O H2O + coa c Coenzyme A | cytosol | - | NP_217456 | -
FACOAL200__cytop: atp c+coa c+arach c→amp c+ppi c+arachcoa c | arach c Arachidic acid + atp c ATP C10H12N5O13P3 + coa c Coenzyme A => amp c AMP C10H12N5O7P + ppi c Diphosphate + arachcoa c Arachidyl coenzyme A | cytosol | - | NP_214918 or NP_214728 or NP_218023 or NP_216037 or NP_218318 or NP_217106 or NP_216266 or NP_218343 or NP_215367 or NP_215574 or NP_218078 or NP_217464 or NP_214613 or NP_217466 or NP_217446 or NP_217021 or NP_214633 or NP_215722 or NP_215701 or NP_218030 or NP_215709 or YP_177983 or NP_214784 or NP_216045 or NP_216066 or NP_216703 or NP_216441 or YP_177686 or NP_215065 or NP_214680 or NP_217457 or NP_215943 or NP_217605 | -
TAG__cytop: 2.0pmtcoa c+3.0stcoa c+hexccoa c+arachcoa c+nodcoa c+pentdcoa c+10.012dgr TB c→10.0coa c+10.0tag TB c | hexccoa c Hexacosanoyl CoA n C260CoA C47H82N7O17P3S + pentdcoa c Pentadecanoyl-CoA + 3 stcoa c Stearoyl-CoA (n-C18:0CoA) + 2 pmtcoa c Palmitoyl-CoA (n-C16:0CoA) + arachcoa c Arachidyl coenzyme A + 10 12dgr TB c 1,2-Diacyl-sn-glycerol + nodcoa c Nonadecan-1-ol-CoA => 10 tag TB c Triacylglycerol + 10 coa c Coenzyme A | cytosol | - | NP_216801 or NP_218257 or NP_216276 or NP_215410 or NP_214735 or NP_218251 or NP_217000 or NP_217997 or NP_217751 or NP_217603 or NP_217888 or NP_215941 or NP_217604 or NP_217646 | -
FAD_1__cytop: coa c+fad c+nad c+octscoa c→accoa c+fadh2 c+nadh c+hexscoa c | fad c Flavin adenine dinucleotide oxidized + octscoa c Octacosanoyl-CoA + nad c Nicotinamide adenine dinucleotide + coa c Coenzyme A => accoa c Acetyl-CoA + nadh c Nicotinamide adenine dinucleotide - reduced + hexscoa c Hexsanoyl-CoA + fadh2 c Flavin adenine dinucleotide reduced | cytosol | - | - | -
BDH__cytop: nad c+bhb c⇌acac c+h c+nadh c | nad c Nicotinamide adenine dinucleotide + bhb c (R)-3-Hydroxybutanoate <=> h c H+ + nadh c Nicotinamide adenine dinucleotide - reduced + acac c Acetoacetate | cytosol | 1.1.1.30 | NP_217373 or NP_215442 or NP_218047 or NP_215201 or YP_177905 or NP_215283 or NP_216457 or NP_218065 or NP_218076 or NP_215761 or NP_214662 or NP_217266 or NP_216518 | -
MBTA3__cytop: acac c+3.0h c+nadh c+thr L c+salc c+n6hlysmal c+n6hlys c→6.0h2o c+nad c+mcbtm c | thr L c L-Threonine + 3 h c H+ + nadh c Nicotinamide adenine dinucleotide - reduced + n6hlysmal c N6-Hydroxy-L-lysine coupled to malonyl group + acac c Acetoacetate + n6hlys c N6-Hydroxy-L-lysine + salc c Salicylate => mcbtm c Mycobactin with malonyl group + nad c Nicotinamide adenine dinucleotide + 6 h2o c H2O H2O | cytosol | - | - | -
HACD1i__cytop: 3hbcoa c+nad c→aacoa c+h c+nadh c | 3hbcoa c (S)-3-Hydroxybutanoyl-CoA + nad c Nicotinamide adenine dinucleotide => h c H+ + nadh c Nicotinamide adenine dinucleotide - reduced + aacoa c Acetoacetyl-CoA | cytosol | 1.1.1.35 | NP_216457 or NP_215283 or NP_216518 | -
HACD1__cytop: aacoa c+h c+nadh c⇌3hbcoa c+nad c | h c H+ + nadh c Nicotinamide adenine dinucleotide - reduced + aacoa c Acetoacetyl-CoA <=> 3hbcoa c (S)-3-Hydroxybutanoyl-CoA + nad c Nicotinamide adenine dinucleotide | cytosol | 1.1.1.35 | NP_217373 or NP_216518 | -
HACD27i__cytop: nad c+3hptslacoa c→h c+nadh c+3optslacoa c | nad c Nicotinamide adenine dinucleotide + 3hptslacoa c S 3 hydroxy 6Z octadecenyl CoA => h c H+ + nadh c Nicotinamide adenine dinucleotide - reduced + 3optslacoa c 3 oxo 6Z octadecenyl CoA | cytosol | - | NP_216457 or NP_215283 or NP_216518 | -
FASm300__cytop: 3.0h c+mmcoa S c+2.0nadph c+pmocta c→co2 c+coa c+h2o c+2.0nadp c+hmtria c | 3 h c H+ + 2 nadph c Nicotinamide adenine dinucleotide phosphate - reduced + mmcoa S c (S)-Methylmalonyl-CoA + pmocta c Penta-methyl octacosanoate => co2 c CO2 CO2 + 2 nadp c Nicotinamide adenine dinucleotide phosphate + hmtria c Hexa-methyl triacontanoic acid (C30:0, plus 6 methyl branches) + h2o c H2O H2O + coa c Coenzyme A | cytosol | - | NP_217456 | -
FASm320__cytop: 3.0h c+mmcoa S c+2.0nadph c+hmtria c→co2 c+coa c+h2o c+2.0nadp c+hpmdtria c | 3 h c H+ + 2 nadph c Nicotinamide adenine dinucleotide phosphate - reduced + mmcoa S c (S)-Methylmalonyl-CoA + hmtria c Hexa-methyl triacontanoic acid (C30:0, plus 6 methyl branches) => co2 c CO2 CO2 + 2 nadp c Nicotinamide adenine dinucleotide phosphate + h2o c H2O H2O + hpmdtria c Hepta-methyl dotriacontanoic acid (7 methyl branches) + coa c Coenzyme A | cytosol | - | NP_217456 | -
GCCa__cytop: gly c+h c+lpro c→co2 c+alpro c | h c H+ + gly c Glycine + lpro c Lipoylprotein S2X => alpro c S Aminomethyldihydrolipoylprotein CH6NS2X + co2 c CO2 CO2 | cytosol | 1.4.4.2 | NP_216348 | -
3OAR161__cytop: 3ocpalm9eACP c+h c+nadph c→3hcpalm9eACP c+nadp c | h c H+ + nadph c Nicotinamide adenine dinucleotide phosphate - reduced + 3ocpalm9eACP c 3-oxo-cis-palm-9-eoyl-[acyl-carrier protein] => 3hcpalm9eACP c (R)-3-hydroxy-cis-palm-9-eoyl-[acyl-carrier protein] + nadp c Nicotinamide adenine dinucleotide phosphate | cytosol | 1.1.1.100 | NP_215279 or NP_217373 or NP_215442 or NP_218047 or NP_215201 or YP_177905 or NP_215283 or NP_217573 or NP_214998 or NP_216457 or NP_215366 or NP_218065 or NP_218076 or NP_218066 or NP_214662 or NP_217266 or NP_216518 | -
KGLACPR__cytop: h c+nadph c+skgmeACP c→nadp c+3hgmeACP c | h c H+ + nadph c Nicotinamide adenine dinucleotide phosphate - reduced + skgmeACP c 3-Ketoglutaryl-ACP methyl ester => nadp c Nicotinamide adenine dinucleotide phosphate + 3hgmeACP c 3-Hydroxyglutaryl-ACP methyl ester | cytosol | - | NP_215279 or NP_216457 or NP_217373 or NP_215442 or NP_218047 or NP_215201 or NP_218076 or NP_218066 or YP_177905 or NP_215283 or NP_217266 or NP_216518 | -
BVMO2__cytop: h c+nadph c+o2 c+d2one c→h2o c+nadp c+ocac c | h c H+ + nadph c Nicotinamide adenine dinucleotide phosphate - reduced + d2one c 2 Decanone + o2 c O2 O2 => nadp c Nicotinamide adenine dinucleotide phosphate + ocac c Octyl acetate + h2o c H2O H2O | cytosol | - | NP_215909 or NP_215079 or NP_217599 or NP_218371 | -
FASm2202__cytop: 3.0h c+mmcoa S c+2.0nadph c+marach c→co2 c+coa c+h2o c+2.0nadp c+dmbhn c | 3 h c H+ + 2 nadph c Nicotinamide adenine dinucleotide phosphate - reduced + mmcoa S c (S)-Methylmalonyl-CoA + marach c Methyl arachidic acid => co2 c CO2 CO2 + 2 nadp c Nicotinamide adenine dinucleotide phosphate + dmbhn c Di-methyl behenic acid + h2o c H2O H2O + coa c Coenzyme A | cytosol | - | NP_217456 | -
DCTPD2__cytop: ctp c+h c+h2o c→nh4 c+utp c | h c H+ + ctp c CTP C9H12N3O14P3 + h2o c H2O H2O => utp c UTP C9H11N2O15P3 + nh4 c Ammonium | cytosol | 3.5.4.13 | NP_214835 | -
GLNSP1__cytop: atp c+nh4 c+uaaAgla c→adp c+h c+pi c+uaaAgtla c | uaaAgla c Undecaprenyl-diphospho-N-acetylmuramoyl-(N-acetylglucosamine)-L-alanyl-D-glutamyl-L-lysyl-D-alanyl-D-alanine + atp c ATP C10H12N5O13P3 + nh4 c Ammonium => pi c Phosphate + adp c ADP C10H12N5O10P2 + h c H+ + uaaAgtla c Undecaprenyl-diphospho-N-acetylmuramoyl-(N-acetylglucosamine)-L-alanyl-D-glutaminyl-L-lysyl-D-alanyl-D-alanine | cytosol | 6.3.1.2 | - | -
FASm260__cytop: 3.0h c+mmcoa S c+2.0nadph c+dmlgnc c→co2 c+coa c+h2o c+2.0nadp c+tmhexc c | 3 h c H+ + 2 nadph c Nicotinamide adenine dinucleotide phosphate - reduced + mmcoa S c (S)-Methylmalonyl-CoA + dmlgnc c Dimethyl lignoceric acid => co2 c CO2 CO2 + 2 nadp c Nicotinamide adenine dinucleotide phosphate + h2o c H2O H2O + coa c Coenzyme A + tmhexc c Tri-methyl hexacosanoate | cytosol | - | NP_217456 | -
3OAS141__cytop: cddec5eACP c+h c+malACP c→3ocmrs7eACP c+ACP c+co2 c | h c H+ + malACP c Malonyl-[acyl-carrier protein] + cddec5eACP c Cis-dodec-5-enoyl-[acyl-carrier protein] (n-C12:1) => co2 c CO2 CO2 + ACP c Acyl carrier protein + 3ocmrs7eACP c 3-oxo-cis-myristol-7-eoyl-[acyl-carrier protein] | cytosol | 2.3.1.41 | NP_215696 | -
3OAR141__cytop: 3ocmrs7eACP c+h c+nadph c→3hcmrs7eACP c+nadp c | h c H+ + nadph c Nicotinamide adenine dinucleotide phosphate - reduced + 3ocmrs7eACP c 3-oxo-cis-myristol-7-eoyl-[acyl-carrier protein] => 3hcmrs7eACP c (R)-3-hydroxy-cis-myristol-7-eoyl-[acyl-carrier protein] + nadp c Nicotinamide adenine dinucleotide phosphate | cytosol | 1.1.1.100 | NP_215279 or NP_217373 or NP_215442 or NP_218047 or NP_215201 or YP_177905 or NP_215283 or NP_217573 or NP_214998 or NP_216457 or NP_215366 or NP_218065 or NP_218076 or NP_218066 or NP_214662 or NP_217266 or NP_216518 | -
SPODM__cytop: 2.0h c+2.0o2s c⇌h2o2 c+o2 c | 2 h c H+ + 2 o2s c Superoxide anion => h2o2 c Hydrogen peroxide + o2 c O2 O2 | cytosol | 1.15.1.1 | NP_216424 or NP_214946 or NP_218363 | - Closed in the default model.
OGMEACPR__cytop: h c+nadph c+ogmeACP c→hgmeACP c+nadp c | h c H+ + nadph c Nicotinamide adenine dinucleotide phosphate - reduced + ogmeACP c 3-Oxo-glutaryl-[acyl-carrier protein] methyl ester => nadp c Nicotinamide adenine dinucleotide phosphate + hgmeACP c 3-Hydroxyglutaryl-[acyl-carrier protein] methyl ester | cytosol | - | NP_215279 or NP_217373 or NP_215442 or NP_218047 or NP_215201 or YP_177905 or NP_215283 or NP_216457 or NP_218065 or NP_218076 or NP_218066 or NP_214662 or NP_217266 or NP_216518 | -
MPTAT__cytop: atp c+h c+mpt c→mptamp c+ppi c | mpt c Molybdopterin + h c H+ + atp c ATP C10H12N5O13P3 => mptamp c Adenylated molybdopterin + ppi c Diphosphate | cytosol | 2.7.7.75 | NP_215380 | -
MOEA1__cytop: mobd c+mptamp c→amp c+h2o c+moco c | mptamp c Adenylated molybdopterin + mobd c Molybdate => amp c AMP C10H12N5O7P + moco c Molybdenum cofactor + h2o c H2O H2O | cytosol | - | YP_177725 or YP_177776 | -
3OAS100__cytop: h c+malACP c+ocACP c→3odecACP c+ACP c+co2 c | ocACP c Octanoyl-ACP (n-C8:0ACP) + h c H+ + malACP c Malonyl-[acyl-carrier protein] => co2 c CO2 CO2 + ACP c Acyl carrier protein + 3odecACP c 3-Oxodecanoyl-[acyl-carrier protein] | cytosol | 2.3.1.86 | NP_215696 | -
GRDPTT5__cytop: h c+5.0ipdp c+ggdp c→5.0ppi c+npdp c | h c H+ + ggdp c Geranylgeranyl diphosphate C20H33O7P2 + 5 ipdp c Isopentenyl diphosphate => npdp c All-trans-Nonaprenyl diphosphate + 5 ppi c Diphosphate | cytosol | - | NP_215504 | -
ADA__cytop: adn c+h c+h2o c→ins c+nh4 c | h c H+ + adn c Adenosine + h2o c H2O H2O => ins c Inosine + nh4 c Ammonium | cytosol | 3.5.4.4 | NP_218269 or NP_217830 | -
INSH__cytop: h2o c+ins c→hxan c+rib D c | ins c Inosine + h2o c H2O H2O => rib D c D-Ribose + hxan c Hypoxanthine | cytosol | 3.2.2.1, 3.2.2.2, 3.2.2.8 | NP_217910 | -
HXAND__cytop: h2o c+hxan c+nad c→h c+nadh c+xan c | nad c Nicotinamide adenine dinucleotide + h2o c H2O H2O + hxan c Hypoxanthine => h c H+ + nadh c Nicotinamide adenine dinucleotide - reduced + xan c Xanthine | cytosol | 1.17.1.4 | NP_214890 | -
16M3OHO__cytop: h c+nadph c+16m3ohdACP c→nadp c+16m3hdACP c | h c H+ + nadph c Nicotinamide adenine dinucleotide phosphate - reduced + 16m3ohdACP c 16-methyl-3-oxo-hexa-decanoyl-ACP => nadp c Nicotinamide adenine dinucleotide phosphate + 16m3hdACP c 16-methyl-3-hydroxy-hexa-decanoyl-ACP | cytosol | - | NP_215279 or NP_216457 or NP_217373 or NP_215442 or NP_218047 or NP_215201 or NP_218076 or NP_218066 or YP_177905 or NP_215283 or NP_217266 or NP_216518 | -
3OAR200__cytop: h c+nadph c+3ovegACP c→nadp c+3hvegACP c | h c H+ + nadph c Nicotinamide adenine dinucleotide phosphate - reduced + 3ovegACP c 3-Oxo-veganoyl-ACP => nadp c Nicotinamide adenine dinucleotide phosphate + 3hvegACP c 3-Hydroxyveganoyl-ACP | cytosol | - | NP_215279 or NP_216457 or NP_217373 or NP_215442 or NP_218047 or NP_215201 or NP_218076 or NP_218066 or YP_177905 or NP_215283 or NP_217266 or NP_216518 | -
CRO4Ry__cytop: 2.0h c+2.0nadph c+2.0o2 c+cro4 c→2.0h2o2 c+2.0nadp c+o2s c+cro2 c | 2 h c H+ + 2 nadph c Nicotinamide adenine dinucleotide phosphate - reduced + cro4 c Chromate + 2 o2 c O2 O2 => 2 h2o2 c Hydrogen peroxide + 2 nadp c Nicotinamide adenine dinucleotide phosphate + o2s c Superoxide anion + cro2 c Chromite | cytosol | - | NP_217570 | -
UAPGR__cytop: h c+nadph c+uaccg c→nadp c+uamr c | h c H+ + nadph c Nicotinamide adenine dinucleotide phosphate - reduced + uaccg c UDP-N-acetyl-3-O-(1-carboxyvinyl)-D-glucosamine => uamr c UDP-N-acetylmuramate + nadp c Nicotinamide adenine dinucleotide phosphate | cytosol | 1.3.1.98 | NP_214996 or NP_214675 | -
UAMAS__cytop: ala L c+atp c+uamr c→adp c+h c+pi c+uama c | uamr c UDP-N-acetylmuramate + ala L c L-Alanine + atp c ATP C10H12N5O13P3 => pi c Phosphate + adp c ADP C10H12N5O10P2 + h c H+ + uama c UDP-N-acetylmuramoyl-L-alanine | cytosol | 6.3.2.8 | NP_216668 | -
DASYN180__cytop: ctp c+h c+pa180 c→cdpdodecg c+ppi c | h c H+ + ctp c CTP C9H12N3O14P3 + pa180 c 1,2-dioctadecanoyl-sn-glycerol 3-phosphate => ppi c Diphosphate + cdpdodecg c CDP-1,2-dioctadecanoylglycerol | cytosol | 2.7.7.41 | NP_217353 | -
PSSA180__cytop: cdpdodecg c+ser L c→cmp c+h c+ps180 c | ser L c L-Serine + cdpdodecg c CDP-1,2-dioctadecanoylglycerol => h c H+ + cmp c CMP C9H12N3O8P + ps180 c Phosphatidylserine (dioctadecanoyl, n-C18:0) | cytosol | 2.7.8.8 | NP_214950 | -
O3D1__cytop: h c+nadph c+o3xododecacp c→nadp c+d3odecacp c | o3xododecacp c 3-oxo-dodecanoyl-[acp] + h c H+ + nadph c Nicotinamide adenine dinucleotide phosphate - reduced => nadp c Nicotinamide adenine dinucleotide phosphate + d3odecacp c (3R)-3-hydroxydodecanoyl-[acp] | cytosol | - | NP_217373 or NP_217601 or NP_215442 or NP_218047 or NP_215201 or YP_177905 or NP_215283 or NP_216457 or NP_218065 or NP_218076 or NP_218066 or NP_214662 or NP_217266 or NP_216518 | -
3OAS160__cytop: h c+malACP c+myrsACP c→3opalmACP c+ACP c+co2 c | h c H+ + malACP c Malonyl-[acyl-carrier protein] + myrsACP c Myristoyl-ACP (n-C14:0ACP) => co2 c CO2 CO2 + 3opalmACP c 3-Oxohexadecanoyl-[acyl-carrier protein] + ACP c Acyl carrier protein | cytosol | 2.3.1.86 | NP_215696 | -
PNCDC__cytop: h c+ptcys c→co2 c+ptth c | h c H+ + ptcys c N-Pantothenoylcysteine => ptth c Pantetheine + co2 c CO2 CO2 | cytosol | 4.1.1.30 | NP_215608 | -
APNPT__cytop: atp c+ptth c→adp c+h c+pan4p c | ptth c Pantetheine + atp c ATP C10H12N5O13P3 => adp c ADP C10H12N5O10P2 + pan4p c Pantetheine 4'-phosphate + h c H+ | cytosol | 2.7.1.33, 2.7.1.34 | NP_218117 | -
OXGDC__cytop: akg c+h c→co2 c+sucsal c | akg c 2-Oxoglutarate + h c H+ => sucsal c Succinic semialdehyde + co2 c CO2 CO2 | cytosol | 4.1.1.71 | NP_215764 or NP_215069 | -
SSALx__cytop: h2o c+nad c+sucsal c→2.0h c+nadh c+succ c | sucsal c Succinic semialdehyde + nad c Nicotinamide adenine dinucleotide + h2o c H2O H2O => 2 h c H+ + nadh c Nicotinamide adenine dinucleotide - reduced + succ c Succinate | cytosol | 1.2.1.24, 1.2.1.16 | - | -
MYCSacp58__cytop: 47.0h c+16.0malACP c+30.0nadph c+hexc c→15.0ACP c+16.0co2 c+17.0h2o c+30.0nadp c+kmeroacidACP c | 47 h c H+ + 30 nadph c Nicotinamide adenine dinucleotide phosphate - reduced + 16 malACP c Malonyl-[acyl-carrier protein] + hexc c Hexacosanoate n C260 C26H51O2 => 16 co2 c CO2 CO2 + kmeroacidACP c Keto meroacid ACP + 15 ACP c Acyl carrier protein + 30 nadp c Nicotinamide adenine dinucleotide phosphate + 17 h2o c H2O H2O | cytosol | - | - | -
MYC1CYC3__cytop: amet c+kmeroacidACP c→ahcys c+h c+kmeroacidcyc1ACP c | kmeroacidACP c Keto meroacid ACP + amet c S-Adenosyl-L-methionine => ahcys c S-Adenosyl-L-homocysteine + h c H+ + kmeroacidcyc1ACP c Cyclopropanated keto-meroacid ACP (1 cyclopropane ring) | cytosol | - | YP_177730 | -
PHBADC__cytop: dtdprmn c+gdpfuc c+h c+phbz1 c→dtdp c+gdp c+phbz1g c | h c H+ + dtdprmn c DTDP-L-rhamnose + phbz1 c P-hydroxybenzoic acid derivative I + gdpfuc c GDP-L-fucose => gdp c GDP C10H12N5O11P2 + dtdp c DTDP C10H13N2O11P2 + phbz1g c Glycosylated p-HBAD I | cytosol | - | - | -
FOMETRi__cytop: 5fthf c+h c→h2o c+methf c | h c H+ + 5fthf c 5-Formyltetrahydrofolate => h2o c H2O H2O + methf c 5,10-Methenyltetrahydrofolate | cytosol | 2.1.2.10 | NP_216727 | -
DASYN120__cytop: ctp c+h c+pa120 c→cdpdddecg c+ppi c | h c H+ + ctp c CTP C9H12N3O14P3 + pa120 c 1,2-didodecanoyl-sn-glycerol 3-phosphate => ppi c Diphosphate + cdpdddecg c CDP-1,2-didodecanoylglycerol | cytosol | 2.7.7.41 | NP_217353 | -
BTS__cytop: btal c+h c+nadh c⇌nad c+1btol c | h c H+ + nadh c Nicotinamide adenine dinucleotide - reduced + btal c Butanal C4H8O <=> nad c Nicotinamide adenine dinucleotide + 1btol c 1-Butanol | cytosol | - | NP_217373 or NP_217601 or NP_215442 or NP_218047 or NP_215201 or YP_177905 or NP_215283 or NP_217573 or NP_215366 or NP_216457 or NP_218076 or NP_218066 or NP_215761 or NP_216518 | -
HACD24i__cytop: nad c+3hodecoa c→h c+nadh c+3oodecoa c | 3hodecoa c S 3 hydroxy 9Z octadecenyl CoA + nad c Nicotinamide adenine dinucleotide => h c H+ + nadh c Nicotinamide adenine dinucleotide - reduced + 3oodecoa c 3 oxo 9Z octadecenyl CoA | cytosol | - | NP_216457 or NP_215283 or NP_216518 | -
PSD160__cytop: h c+ps160 c→co2 c+pe160 c | ps160 c Phosphatidylserine (dihexadecanoyl, n-C16:0) + h c H+ => pe160 c Phosphatidylethanolamine (dihexadecanoyl, n-C16:0) + co2 c CO2 CO2 | cytosol | 4.1.1.65 | NP_214951 | -
FASm3001__cytop: 3.0h c+mmcoa S c+2.0nadph c+hpmtria c→co2 c+coa c+h2o c+2.0nadp c+omdtria c | 3 h c H+ + 2 nadph c Nicotinamide adenine dinucleotide phosphate - reduced + mmcoa S c (S)-Methylmalonyl-CoA + hpmtria c Hepta-methyl triacontanoic acid (C30:0, plus 7 methyl branches) => co2 c CO2 CO2 + omdtria c Octa-methyl dotriacontanoic acid (C32:0 with 7 methyl branches) + 2 nadp c Nicotinamide adenine dinucleotide phosphate + h2o c H2O H2O + coa c Coenzyme A | cytosol | - | NP_217456 | -
LALDO2__cytop: h c+mthgxl c+nadph c→lald D c+nadp c | mthgxl c Methylglyoxal + h c H+ + nadph c Nicotinamide adenine dinucleotide phosphate - reduced => nadp c Nicotinamide adenine dinucleotide phosphate + lald D c D-Lactaldehyde | cytosol | - | NP_217487 | -
FAH1__cytop: ddca c+h c+nadph c+o2 c→h2o c+nadp c+whddca c | h c H+ + nadph c Nicotinamide adenine dinucleotide phosphate - reduced + ddca c Dodecanoate (n-C12:0) + o2 c O2 O2 => nadp c Nicotinamide adenine dinucleotide phosphate + h2o c H2O H2O + whddca c Omega hydroxy dodecanoate (n-C12:0) | cytosol | - | YP_177807 or NP_214650 | -
RE3448C__cytop: nad c+CE5971 c⇌h c+nadh c+CE5966 c | nad c Nicotinamide adenine dinucleotide + CE5971 c 3(S),5(S),12(R)-trihydroxy-eicosa-8-trans-6,14-cis-trienoyl-CoA <=> h c H+ + nadh c Nicotinamide adenine dinucleotide - reduced + CE5966 c 3-oxo-5(S),12(R)-dihydroxy-eicosa-8-trans-6,14-cis-trienoyl-CoA | cytosol | - | NP_217373 or NP_216518 | -
P5CR__cytop: 1pyr5c c+2.0h c+nadph c→nadp c+pro L c | 2 h c H+ + nadph c Nicotinamide adenine dinucleotide phosphate - reduced + 1pyr5c c 1-Pyrroline-5-carboxylate => pro L c L-Proline + nadp c Nicotinamide adenine dinucleotide phosphate | cytosol | 1.5.1.2 | NP_215014 | -
PROTRS__cytop: atp c+pro L c+trnapro c→amp c+ppi c+protrna c | trnapro c TRNA(Pro) + pro L c L-Proline + atp c ATP C10H12N5O13P3 => amp c AMP C10H12N5O7P + protrna c L-Prolyl-tRNA(Pro) + ppi c Diphosphate | cytosol | 6.1.1.15 | NP_217361 | -
OXPTNDH__cytop: h2o c+nad c+oxptn c⇌2.0h c+nadh c+glutar c | nad c Nicotinamide adenine dinucleotide + h2o c H2O H2O + oxptn c 5-Oxopentanoate <=> 2 h c H+ + nadh c Nicotinamide adenine dinucleotide - reduced + glutar c Glutarate | cytosol | 1.2.1.20 | NP_218165 | -
NADH2r__cytop: h c+nadh c+q c⇌nad c+qh2 c | h c H+ + nadh c Nicotinamide adenine dinucleotide - reduced + q c Ubiquinone <=> qh2 c Ubiquinol + nad c Nicotinamide adenine dinucleotide | cytosol | - | - | -
PPRDNDH__cytop: 2.0h2o c+nad c+pprdn c→h c+nadh c+5aptn c | nad c Nicotinamide adenine dinucleotide + pprdn c Piperideine + 2 h2o c H2O H2O => h c H+ + nadh c Nicotinamide adenine dinucleotide - reduced + 5aptn c 5-Aminopentanoate | cytosol | - | NP_215284 | -
PRPPS__cytop: atp c+r5p c⇌amp c+h c+prpp c | r5p c Alpha-D-Ribose 5-phosphate + atp c ATP C10H12N5O13P3 <=> amp c AMP C10H12N5O7P + h c H+ + prpp c 5-Phospho-alpha-D-ribose 1-diphosphate | cytosol | 2.7.6.1 | NP_215533 | -
GLYALDDr__cytop: glyald c+h2o c+nad c⇌glyc R c+2.0h c+nadh c | glyald c D-Glyceraldehyde + nad c Nicotinamide adenine dinucleotide + h2o c H2O H2O <=> 2 h c H+ + nadh c Nicotinamide adenine dinucleotide - reduced + glyc R c (R)-Glycerate | cytosol | 1.2.1.3 | NP_214972 or NP_217374 | -
GLYCK__cytop: atp c+glyc R c→3pg c+adp c+h c | glyc R c (R)-Glycerate + atp c ATP C10H12N5O13P3 => adp c ADP C10H12N5O10P2 + h c H+ + 3pg c 3-Phospho-D-glycerate | cytosol | 2.7.1.31 | NP_216721 | -
PGCD__cytop: 3pg c+nad c→3php c+h c+nadh c | nad c Nicotinamide adenine dinucleotide + 3pg c 3-Phospho-D-glycerate => h c H+ + nadh c Nicotinamide adenine dinucleotide - reduced + 3php c 3-Phosphohydroxypyruvate | cytosol | 1.1.1.95 | NP_215242 or YP_177916 | -
T2ORO__cytop: h c+nadph c+toct2enacp c→nadp c+octacp c | h c H+ + nadph c Nicotinamide adenine dinucleotide phosphate - reduced + toct2enacp c Trans oct-2-enoyl-[acp] => nadp c Nicotinamide adenine dinucleotide phosphate + octacp c Octanoyl acyl carrier protein | cytosol | - | NP_217373 or NP_217601 or NP_215442 or NP_218047 or NP_215201 or YP_177905 or NP_215283 or NP_216457 or NP_218065 or NP_218076 or NP_218066 or NP_214662 or NP_217266 or NP_216518 | -
AKR1D__cytop: h c+nadph c+xol7aone c→nadp c+xol7ah c | h c H+ + nadph c Nicotinamide adenine dinucleotide phosphate - reduced + xol7aone c 7alpha-Hydroxycholest-4-en-3-one => nadp c Nicotinamide adenine dinucleotide phosphate + xol7ah c 7alpha-Hydroxy-5beta-cholestan-3-one | cytosol | 1.3.99.6 | NP_217487 | -
AKR1C41__cytop: h c+nadh c+xol7ah c→nad c+xol7ah2 c | h c H+ + nadh c Nicotinamide adenine dinucleotide - reduced + xol7ah c 7alpha-Hydroxy-5beta-cholestan-3-one => xol7ah2 c 3alpha,7alpha-Dihydroxy-5beta-cholestane + nad c Nicotinamide adenine dinucleotide | cytosol | 1.1.1.50 | NP_217487 | -
ALCD22_L__cytop: lald L c+nad c→h c+mthgxl c+nadh c | nad c Nicotinamide adenine dinucleotide + lald L c L-Lactaldehyde => mthgxl c Methylglyoxal + h c H+ + nadh c Nicotinamide adenine dinucleotide - reduced | cytosol | 1.1.1.21, 1.1.1.6, 1.1.1.78 | NP_216814 | -
ACCC_1__cytop: co2 c+h c+hexccoa c⇌h2o c+chexccoa c | h c H+ + hexccoa c Hexacosanoyl CoA n C260CoA C47H82N7O17P3S + co2 c CO2 CO2 <=> chexccoa c Carboxy hexacosanoyl-CoA + h2o c H2O H2O | cytosol | - | - | -
MYCON4__cytop: 2.0h2o c+chexccoa c+mmmeroacidcyc1AMP c→amp c+co2 c+coa c+2.0h c+mmmycolate c | chexccoa c Carboxy hexacosanoyl-CoA + mmmeroacidcyc1AMP c Cyclopropanated methyl hydroxy methoxy meroacid AMP (1 cyclopropane ring) + 2 h2o c H2O H2O => amp c AMP C10H12N5O7P + 2 h c H+ + co2 c CO2 CO2 + mmmycolate c Methoxy mycolate (1 cyclopropanated ring) + coa c Coenzyme A | cytosol | - | NP_218317 | -
G3PCT__cytop: ctp c+glyc3p c+h c→ppi c+cdpglyc c | h c H+ + glyc3p c Glycerol 3-phosphate + ctp c CTP C9H12N3O14P3 => cdpglyc c CDPglycerol C12H19N3O13P2 + ppi c Diphosphate | cytosol | 2.7.7.39 | NP_218182 | -
FASm2001__cytop: 3.0h c+mmcoa S c+2.0nadph c+dmarach c→co2 c+coa c+h2o c+2.0nadp c+tmbhn c | 3 h c H+ + 2 nadph c Nicotinamide adenine dinucleotide phosphate - reduced + mmcoa S c (S)-Methylmalonyl-CoA + dmarach c Di-methyl arachic acid => tmbhn c Tri-methyl behenic acid + co2 c CO2 CO2 + 2 nadp c Nicotinamide adenine dinucleotide phosphate + h2o c H2O H2O + coa c Coenzyme A | cytosol | - | NP_216179 or NP_216178 | -
FASm2201__cytop: 3.0h c+mmcoa S c+2.0nadph c+tmbhn c→co2 c+coa c+h2o c+2.0nadp c+tamlgnc c | 3 h c H+ + 2 nadph c Nicotinamide adenine dinucleotide phosphate - reduced + mmcoa S c (S)-Methylmalonyl-CoA + tmbhn c Tri-methyl behenic acid => co2 c CO2 CO2 + 2 nadp c Nicotinamide adenine dinucleotide phosphate + h2o c H2O H2O + tamlgnc c Tri-methyl lignoceric acid + coa c Coenzyme A | cytosol | - | NP_217456 | -
FASm2601__cytop: 3.0h c+mmcoa S c+2.0nadph c+pmhexc c→co2 c+coa c+h2o c+2.0nadp c+hmocta c | 3 h c H+ + 2 nadph c Nicotinamide adenine dinucleotide phosphate - reduced + mmcoa S c (S)-Methylmalonyl-CoA + pmhexc c Penta-methyl hexacosanoate => hmocta c Hexa-methyl octacosanoate + co2 c CO2 CO2 + 2 nadp c Nicotinamide adenine dinucleotide phosphate + h2o c H2O H2O + coa c Coenzyme A | cytosol | - | NP_217456 | -
DCTPD__cytop: dctp c+h c+h2o c→dutp c+nh4 c | h c H+ + dctp c DCTP C9H12N3O13P3 + h2o c H2O H2O => dutp c DUTP C9H11N2O14P3 + nh4 c Ammonium | cytosol | 3.5.4.13 | NP_214835 | -
NDPK6__cytop: atp c+dudp c⇌adp c+dutp c | dudp c DUDP C9H11N2O11P2 + atp c ATP C10H12N5O13P3 <=> adp c ADP C10H12N5O10P2 + dutp c DUTP C9H11N2O14P3 | cytosol | 2.7.4.6 | NP_216961 | -
DUTPDP__cytop: dutp c+h2o c→dump c+h c+ppi c | dutp c DUTP C9H11N2O14P3 + h2o c H2O H2O => h c H+ + dump c DUMP C9H11N2O8P + ppi c Diphosphate | cytosol | 3.6.1.9, 3.6.1.23 | NP_217213 | -
TMDS__cytop: dump c+mlthf c→dhf c+dtmp c | mlthf c 5,10-Methylenetetrahydrofolate + dump c DUMP C9H11N2O8P => dtmp c DTMP C10H13N2O8P + dhf c 7,8-Dihydrofolate | cytosol | 2.1.1.45 | NP_217270 or NP_217280 | -
ASP1DC__cytop: asp L c+h c→ala B c+co2 c | h c H+ + asp L c L-Aspartate => ala B c Beta-Alanine + co2 c CO2 CO2 | cytosol | 4.1.1.15, 4.1.1.11 | NP_218118 | -
NBAHH_ir__cytop: h2o c+carn c⇌ala B c+his L c | carn c L-Carnosine + h2o c H2O H2O <=> ala B c Beta-Alanine + his L c L-Histidine | cytosol | - | NP_217038 | -
PANTS__cytop: ala B c+atp c+pant R c→amp c+h c+pnto R c+ppi c | ala B c Beta-Alanine + pant R c (R)-Pantoate + atp c ATP C10H12N5O13P3 => amp c AMP C10H12N5O7P + h c H+ + pnto R c (R)-Pantothenate + ppi c Diphosphate | cytosol | 6.3.2.1 | NP_218119 | -
3OAR121__cytop: 3ocddec5eACP c+h c+nadph c→3hcddec5eACP c+nadp c | h c H+ + nadph c Nicotinamide adenine dinucleotide phosphate - reduced + 3ocddec5eACP c 3-oxo-cis-dodec-5-enoyl-[acyl-carrier protein] => nadp c Nicotinamide adenine dinucleotide phosphate + 3hcddec5eACP c (R)-3-hydroxy-cis-dodec-5-enoyl-[acyl-carrier protein] | cytosol | 1.1.1.100 | NP_215279 or NP_217373 or NP_215442 or NP_218047 or NP_215201 or YP_177905 or NP_215283 or NP_217573 or NP_214998 or NP_216457 or NP_215366 or NP_218065 or NP_218076 or NP_218066 or NP_214662 or NP_217266 or NP_216518 | -
FAS181__cytop: 4.0h c+hdca c+malcoa c+3.0nadph c+o2 c→co2 c+coa c+3.0h2o c+3.0nadp c+ocdcea c | 4 h c H+ + 3 nadph c Nicotinamide adenine dinucleotide phosphate - reduced + hdca c Hexadecanoate (n-C16:0) + o2 c O2 O2 + malcoa c Malonyl CoA C24H33N7O19P3S => co2 c CO2 CO2 + 3 nadp c Nicotinamide adenine dinucleotide phosphate + ocdcea c Octadecenoate (n-C18:1) + 3 h2o c H2O H2O + coa c Coenzyme A | cytosol | - | - | -
HBUR1__cytop: h c+nadph c+aaacp c→nadp c+3hbacp c | h c H+ + nadph c Nicotinamide adenine dinucleotide phosphate - reduced + aaacp c Acetoacetyl acyl carrier protein => nadp c Nicotinamide adenine dinucleotide phosphate + 3hbacp c 3R 3 Hydroxybutanoyl acyl carrier protein | cytosol | - | NP_215279 or NP_217373 or NP_215442 or NP_218047 or NP_215201 or YP_177905 or NP_215283 or NP_216457 or NP_218065 or NP_218076 or NP_218066 or NP_214662 or NP_217266 | -
GFUCS__cytop: gdpddman c+h c+nadph c→gdpfuc c+nadp c | h c H+ + nadph c Nicotinamide adenine dinucleotide phosphate - reduced + gdpddman c GDP-4-dehydro-6-deoxy-D-mannose => nadp c Nicotinamide adenine dinucleotide phosphate + gdpfuc c GDP-L-fucose | cytosol | 1.1.1.271 | NP_216028 | -
FRRPPDIMAS__cytop: gdpfuc c+rrppdima c→gdp c+h c+frrppdima c | rrppdima c Rhamnose rhamnose phenol phthiocerol dimycocerosate (Mtb) + gdpfuc c GDP-L-fucose => gdp c GDP C10H12N5O11P2 + h c H+ + frrppdima c Fucose rhamnose rhamnose phenol phthiocerol dimycocerosate (Mtb) | cytosol | - | NP_217473 | -
RBTDG__cytop: nad c+rbt c⇌h c+nadh c+rbl D c | nad c Nicotinamide adenine dinucleotide + rbt c Ribitol <=> h c H+ + nadh c Nicotinamide adenine dinucleotide - reduced + rbl D c D-Ribulose | cytosol | 1.1.1.56 | NP_215279 or NP_217373 or NP_216457 or NP_218076 or NP_217573 or NP_214998 or NP_216518 | -
FAMPL4__cytop: amp c+h c+mmmeroacidcyc1ACP c→ACP c+mmmeroacidcyc1AMP c | amp c AMP C10H12N5O7P + h c H+ + mmmeroacidcyc1ACP c Cyclopropanated methyl hydroxy methoxy meroacid ACP (1 cyclopropane ring) => ACP c Acyl carrier protein + mmmeroacidcyc1AMP c Cyclopropanated methyl hydroxy methoxy meroacid AMP (1 cyclopropane ring) | cytosol | - | NP_218318 | -
BUPN__cytop: h c+h2o c+cala c→ala B c+co2 c+nh4 c | h c H+ + cala c N-Carbamoyl-beta-alanine + h2o c H2O H2O => ala B c Beta-Alanine + co2 c CO2 CO2 + nh4 c Ammonium | cytosol | 3.5.1.6 | NP_214994 | -
APATr__cytop: ala B c+pyr c⇌ala L c+msa c | ala B c Beta-Alanine + pyr c Pyruvate <=> ala L c L-Alanine + msa c Malonate semialdehyde | cytosol | 2.6.1.18 | NP_217846 | -
VPAMTr__cytop: 3mob c+ala L c→pyr c+val L c | 3mob c 3-Methyl-2-oxobutanoate + ala L c L-Alanine => val L c L-Valine + pyr c Pyruvate | cytosol | 2.6.1.66 | NP_218082 | -
PTRCTA2__cytop: ptrc c+pyr c→4abutn c+ala L c | ptrc c Putrescine + pyr c Pyruvate => ala L c L-Alanine + 4abutn c 4-Aminobutanal | cytosol | - | NP_217846 | -
AMPEP6__cytop: h2o c+ala leu c⇌ala L c+leu L c | ala leu c Ala-Leu + h2o c H2O H2O <=> leu L c L-Leucine + ala L c L-Alanine | cytosol | - | NP_217051 | -